output (mishakula-group/BioEMMA_article): L-glutamate degradation II
Organism: an organism or community that the file does not name
8 reactions and 7 genes.

- 2-Oxoglutarate + L-Aspartate <=> L-Glutamate + Oxaloacetate in the cytosol. L-Aspartate:2-oxoglutarate aminotransferase (EC 2.6.1.1, 2.6.1.57, 2.6.1.27), encoded by BJKHBEAE_00475 or BJKHBEAE_01739 or BJKHBEAE_03046.
- 2-Oxoglutarate + L-Phenylalanine <=> L-Glutamate + Phenylpyruvate in the cytosol. L-Phenylalanine:2-oxoglutarate aminotransferase (EC 2.6.1.1, 2.6.1.57, 2.6.1.27), encoded by BJKHBEAE_00475 or BJKHBEAE_01739 or BJKHBEAE_03046.
- 2-Oxoglutarate + L-Tyrosine <=> L-Glutamate + p-hydroxyphenylpyruvate in the cytosol. L-Tyrosine:2-oxoglutarate aminotransferase (EC 2.6.1.1, 2.6.1.57, 2.6.1.27), encoded by BJKHBEAE_00475 or BJKHBEAE_01739 or BJKHBEAE_03046.
- 2-Oxoglutarate + L-Cysteine <=> L-Glutamate + Mercaptopyruvate in the cytosol. L-Cysteine:2-oxoglutarate aminotransferase (EC 2.6.1.1, 2.6.1.57, 2.6.1.27), encoded by BJKHBEAE_00475 or BJKHBEAE_01739 or BJKHBEAE_03046.
- 2-Oxoglutarate + L-Cysteate <=> L-Glutamate + 3-Sulfopyruvate in the cytosol. L-Cysteate:2-oxoglutarate aminotransferase (EC 2.6.1.1, 2.6.1.57, 2.6.1.27), encoded by BJKHBEAE_00475 or BJKHBEAE_01739 or BJKHBEAE_03046.
- 2-Oxoglutarate + 3-Sulfinoalanine <=> L-Glutamate + 3-Sulfinopyruvate in the cytosol. 3-Sulfino-L-alanine:2-oxoglutarate aminotransferase (EC 2.6.1.1, 2.6.1.57, 2.6.1.27), encoded by BJKHBEAE_00475 or BJKHBEAE_01739 or BJKHBEAE_03046.
- 2-Oxoglutarate + (2S,4R)-2-amino-4-hydroxypentanedioate <=> L-Glutamate + (2R)-2-hydroxy-4-oxopentanedioate in the cytosol. L-erythro-4-Hydroxyglutamate:2-oxoglutarate aminotransferase (EC 2.6.1.1, 2.6.1.57, 2.6.1.27), encoded by BJKHBEAE_00475 or BJKHBEAE_01739 or BJKHBEAE_03046.
- L-Aspartate => NH3 + Fumarate in the cytosol. L-Aspartate ammonia-lyase (EC 4.3.1.1), encoded by BJKHBEAE_04026 or BJKHBEAE_00221 or BJKHBEAE_00382 or BJKHBEAE_01828.

Genes: BJKHBEAE_00475, BJKHBEAE_01739, BJKHBEAE_03046, BJKHBEAE_04026, BJKHBEAE_00221, BJKHBEAE_00382, BJKHBEAE_01828